One subsystem of 2702.459 (emmamglass/bacterialvaginosis_interactions), a genome-scale metabolic model of Gardnerella vaginalis: 5 reactions and 12 genes.
The model file names no subsystems; reactions are grouped by the subsystem or pathway that their identifiers have in BiGG, VMH, KEGG or MetaCyc, so a group may be only a fragment of its pathway.
Identifiers like gva:HMPREF0424_1332 are KEGG genes, often of other species, which seem to stand in for this genome's matching genes.

1. Sucrose Alpha-Glucohydrolase, EC 3.2.1.10, 3.2.1.20, 3.2.1.26
   Sucrose + H2O <=> D-Fructose + ALPHA-D-GLUCOSE  (cytosol)
   Genes: gva:HMPREF0424_1332 or psn:Pedsa_0519

2. Lactose galactohydrolase, EC 3.2.1.108
   beta-Lactose + H2O <=> beta D-Galactose + ALPHA-D-GLUCOSE  (cytosol)
   Genes: alus:STSP2_02529 or bbi:BBIF_0507 or stv:V470_03170 or lrs:PX52LOC_03356 or bbp:BBPR_0482

3. UDPglucose:alpha-D-galactose-1-phosphate uridylyltransferase, EC 2.7.7.12
   UDP-glucose + D-Galactose 1-phosphate <=> UDP-galactose + Glucose-1-phosphate  (cytosol)
   Genes: blo:BL1643 or gvh:HMPREF9231_0439

4. UDP-D-galactopyranose furanomutase, EC 5.4.99.9
   UDP-galactose <=> UDP-D-galacto-1,4-furanose  (cytosol)
   Genes: agv:OJF2_40660 or gva:HMPREF0424_1179

5. 4-epimerase, EC 5.1.3.2
   UDP-glucose <=> UDP-galactose  (cytosol)
   Genes: gvg:HMPREF0421_21174

Subsystem: Galactose metabolism